AGORA2 Bifidobacterium dentium ATCC 27679: Reactions with no subsystem
Organism: Bifidobacterium dentium ATCC 27679
9 reactions and 11 genes.

- ADP [cytosol] + 4 H+ [extracellular space] + phosphate [cytosol] -> ATP [cytosol] + H2O [cytosol] + 3 H+ [cytosol]. ATP synthase (four protons for one ATP) (EC 3.6.3.14), encoded by unknown genes and (HMPREF0168_RS01235 or HMPREF0168_RS00035) and HMPREF0168_RS00050 and unknown gene and HMPREF0168_RS00045 and HMPREF0168_RS00040 and unknown gene and HMPREF0168_RS00055.
- 2 Fe2+ + H+ + NAD+ <-> 2 Fe3+ + NADH in the cytosol. Fe2 NAD oxidoreductase, encoded by HMPREF0168_RS09255.
- 0.0079397 10-Formyltetrahydrofolate + 0.0079397 2-Demethylmenaquinone 8 + 0.0079397 5-Methyltetrahydrofolate + 0.0079397 acyl carrier protein + 0.0018061 Peptidoglycan polymer (n subunits) + 0.0079397 Adenosylcobalamin + 0.0018061 Anteisoheptadecanoyllipoteichoic acid (n=24), linked, unsubstituted + 0.0018061 Anteisoheptadecanoyllipoteichoic acid (n=24), linked, N-acetyl-D-glucosamine + 0.0018061 Anteisoheptadecanoyllipoteichoic acid (n=24), linked, D-alanine substituted + 0.0018061 Anteisoheptadecanoyllipoteichoic acid (n=24), linked, glucose substituted + 0.26756 L-alanine + 0.0079397 S-Adenosyl-L-methionine + 0.1934 L-arginine + 0.14833 L-asparagine + 0.14833 L-aspartate + 41.2914 ATP + 0.0079397 calcium(2+) + 0.0079397 Chloride + 0.0085871 cardiolipin (tetraoctadecanoyl, n-C18:0) + 0.0085871 cardiolipin (14-methyl-hexadecanoyl, anteiso-C17) + 0.0085871 cardiolipin (15-methyl-hexadecanoyl, iso-C17) + 0.0079397 CoA + 0.0079397 Co2+ + 0.026124 CTP + 0.0079397 Cu2+ + 0.056954 L-cysteine + 0.011125 dATP + 0.015746 dCTP + 0.015746 dGTP + DNA replication + 0.011125 dTTP + 0.0079397 FAD + 0.0079397 Fe2+ + 0.0079397 Fe3+ + 0.261 L-glutamine + 0.261 L-glutamate + 0.40933 Glycine + 0.0018061 glycerol teichoic acid (n=45), linked, unsubstituted + 0.0018061 glycerol teichoic acid (n=45), linked, D-ala substituted + 0.0018061 glycerol teichoic acid (n=45), linked, glucose substituted + 0.0079397 Reduced glutathione + 0.042403 GTP + 41.257 H+ + 0.081948 L-histidine + 0.0018061 Isoheptadecanoyllipoteichoic acid (n=24), linked, unsubstituted + 0.0018061 Isoheptadecanoyllipoteichoic acid (n=24), linked, N-acetyl-D-glucosamine + 0.0018061 Isoheptadecanoyllipoteichoic acid (n=24), linked, D-alanine substituted + 0.0018061 Isoheptadecanoyllipoteichoic acid (n=24), linked, glucose substituted + 0.27043 L-isoleucine + 0.0079397 potassium + 0.34746 L-leucine + 0.3237 L-lysine + 0.1135 L-methionine + 0.0079397 magnesium + 0.0079397 Mn2+ + 0.0079397 Menaquinone 8 + 0.0079397 NAD+ + 0.0079397 NADP+ + 0.0085871 phosphatidylethanolamine (dioctadecanoyl, n-C18:0) + 0.0085871 Phosphatidylethanolamine (14-methyl-hexadecanoyl, anteiso-C17) + 0.0085871 Phosphatidylethanolamine (15-methyl-hexadecanoyl, iso-C17) + 0.0085871 Phosphatidylglycerol (dioctadecanoyl, n-C18:0) + 0.0085871 Phosphatidylglycerol (14-methyl-hexadecanoyl, anteiso-C17) + 0.0085871 Phosphatidylglycerol (15-methyl-hexadecanoyl, iso-C17) + 0.17619 L-phenylalanine + 0.0079397 Protoheme + 0.16103 L-proline + Protein biosynthesis + 0.0079397 Putrescine + 0.0079397 Pyridoxal 5-phosphate + 0.0079397 Ubiquinone-8 + 0.0079397 Riboflavin + RNA transcription + 0.21675 L-serine + 0.0079397 Siroheme + 0.0079397 sulfate + 0.0079397 Spermidine + 0.0018061 Stearoyllipoteichoic acid (n=24), linked, unsubstituted + 0.0018061 Stearoyllipoteichoic acid (n=24), linked, N-acetyl-D-glucosamine + 0.0018061 Stearoyllipoteichoic acid (n=24), linked, D-alanine substituted + 0.0018061 Stearoyllipoteichoic acid (n=24), linked, glucose substituted + 0.0018061 minor teichoic acid (acetylgalactosamine glucose phosphate, n=30) + 0.0079397 5,6,7,8-Tetrahydrofolate + 0.0079397 Thiamine diphosphate + 0.18684 L-threonine + 0.054496 L-tryptophan + 0.11104 L-tyrosine + 0.0018061 Undecaprenyl diphosphate + 0.028225 UTP + 0.30772 L-valine + 0.0079397 Zinc -> 0.0072242 Peptidoglycan polymer (n-1 subunits) + 41.257 ADP + 0.0079397 apoprotein + Produced biomass + 0.0079397 Cobinamide + 0.0079397 5,6-Dimethylbenzimidazole + 45.354 H2O + 41.2491 phosphate + 0.18489 Diphosphate in the cytosol. bio1, no gene assigned.
- H+ + NADH + Riboflavin -> NAD+ + Reduced riboflavin in the cytosol. flavin reductase (NAD) (EC 1.5.1.36, 1.5.1.41), encoded by HMPREF0168_RS04730.
- Reduced ferredoxin + NADP+ <-> Oxidized ferredoxin + H+ + NADPH in the cytosol. ferredoxin oxidoreductase (EC 1.18.1.2), encoded by HMPREF0168_RS09055.
- 4.5 H+ [cytosol] + NADH [cytosol] + Ubiquinone-8 [cytosol] -> 3.5 H+ [extracellular space] + NAD+ [cytosol] + Ubiquinol-8 [cytosol]. NADH dehydrogenase (ubiquinone-8 & 3.5 protons) (EC 1.6.5.3), encoded by WP_003842961.1.
- 3 H+ [cytosol] + Menaquinone 8 [cytosol] + NADH [cytosol] -> 2 H+ [extracellular space] + Menaquinol 8 [cytosol] + NAD+ [cytosol]. NADH dehydrogenase (menaquinone-8 & 2 protons) (EC 1.6.5.3), encoded by WP_003842961.1.
- 2-Demethylmenaquinone 8 [cytosol] + 3.8 H+ [cytosol] + NADH [cytosol] -> 2-Demethylmenaquinol 8 [cytosol] + 2.8 H+ [extracellular space] + NAD+ [cytosol]. NADH dehydrogenase (demethylmenaquinone-8 & 2.8 protons) (EC 1.6.5.3), encoded by WP_003842961.1.
- Glycerol 3-phosphate + Chinone <-> Dihydroxyacetone phosphate + Hydroquinone in the cytosol. sn-glycerol 3-phosphate:quinone oxidoreductase, encoded by WP_003842774.1.